Synechocystis_6803 (krotlkpt/syn-growth-fit): Transport, Outer Membrane Porin
Organism: Synechocystis sp. PCC 6803
29 reactions and 11 genes.
The model file names no subsystems; reactions are grouped by the subsystem or pathway that their identifiers have in BiGG, VMH, KEGG or MetaCyc, so a group may be only a fragment of its pathway.

reaction | equation | compartment | EC | gene rule | PMID
Proton transport via diffusion (extracellular to periplasm) | H+ [extracellular space] <=> H+ [periplasm] | several | - | slr1908 or slr1841 or sll1271 or sll1272 or sll0772 or slr0042 or sll1550 | -
Oxygen transport via diffusion (extracellular to periplasm) | Oxygen [extracellular space] <=> Oxygen [periplasm] | several | - | - | -
CO2 transport via diffusion (extracellular to periplasm) | CO2 [extracellular space] <=> CO2 [periplasm] | several | - | - | -
H2O transport via diffusion (extracellular to periplasm) | H2O [extracellular space] <=> H2O [periplasm] | several | - | slr1908 or slr1841 or sll1271 or sll1272 or sll0772 or slr0042 or sll1550 or slr2057 | -
Sodium transport via diffusion (extracellular to periplasm) | Sodium [extracellular space] <=> Sodium [periplasm] | several | - | slr1908 or slr1841 or sll1271 or sll1272 or sll0772 or slr0042 or sll1550 or slr1908 or slr1841 or sll1271 or sll1272 or sll0772 or slr0042 or sll1550 | -
Glucose transport via diffusion (extracellular to periplasm) | D-Glucose [extracellular space] <=> D-Glucose [periplasm] | several | - | slr1908 or slr1841 or sll1271 or sll1272 or sll0772 or slr0042 or sll1550 | -
L-glutamine transport via diffusion (extracellular to periplasm) | L-Glutamine [extracellular space] <=> L-Glutamine [periplasm] | several | - | slr1908 or slr1841 or sll1271 or sll1272 or sll0772 or slr0042 or sll1550 | -
L-arginine transport via diffusion (extracellular to periplasm) | L-Arginine [extracellular space] + H+ [periplasm] <=> L-Arginine [periplasm] + H+ [extracellular space] | several | - | slr1908 or slr1841 or sll1271 or sll1272 or sll0772 or slr0042 or sll1550 | -
L-histidine transport via diffusion (extracellular to periplasm) | L-Histidine [extracellular space] <=> L-Histidine [periplasm] | several | - | slr1908 or slr1841 or sll1271 or sll1272 or sll0772 or slr0042 or sll1550 | -
Urea transport via diffusion (extracellular to periplasm) | Urea [extracellular space] <=> Urea [periplasm] | several | - | slr1908 or slr1841 or sll1271 or sll1272 or sll0772 or slr0042 or sll1550 | -
Nitrate transport via diffusion (extracellular to periplasm) | Nitrate [extracellular space] <=> Nitrate [periplasm] | several | - | slr1908 or slr1841 or sll1271 or sll1272 or sll0772 or slr0042 or sll1550 | -
Ammonia transport via diffusion (extracellular to periplasm) | NH4+ [extracellular space] <=> NH4+ [periplasm] | several | - | slr1908 or slr1841 or sll1271 or sll1272 or sll0772 or slr0042 or sll1550 | -
Sulfate transport via diffusion (extracellular to periplasm) | Sulfate [extracellular space] + 2 H+ [extracellular space] <=> Sulfate [periplasm] + 2 H+ [periplasm] | several | - | slr1908 or slr1841 or sll1271 or sll1272 or sll0772 or slr0042 or sll1550 | -
Phosphate transport via diffusion (extracellular to periplasm) | Orthophosphate [extracellular space] + 2 H+ [extracellular space] <=> Orthophosphate [periplasm] + 2 H+ [periplasm] | several | - | slr1908 or slr1841 or sll1271 or sll1272 or sll0772 or slr0042 or sll1550 | -
Manganese (Mn+2) transport via diffusion (extracellular to periplasm) | Manganese [extracellular space] <=> Manganese [periplasm] | several | - | slr1908 or slr1841 or sll1271 or sll1272 or sll0772 or slr0042 or sll1550 | -
Potassium transport via diffusion (extracellular to periplasm) | Potassium [extracellular space] <=> Potassium [periplasm] | several | - | slr1908 or slr1841 or sll1271 or sll1272 or sll0772 or slr0042 or sll1550 or sll0993 or sll0536 or slr5078 | -
Zinc (Zn+2) transport via diffusion (extracellular to periplasm) | Zinc [extracellular space] <=> Zinc [periplasm] | several | - | slr1908 or slr1841 or sll1271 or sll1272 or sll0772 or slr0042 or sll1550 | -
Nickel transport via diffusion (extracellular to periplasm) | Nickel [extracellular space] <=> Nickel [periplasm] | several | - | slr1908 or slr1841 or sll1271 or sll1272 or sll0772 or slr0042 or sll1550 | -
Cobalt (Co+2) transport via diffusion (extracellular to periplasm) | Cobalt ion [extracellular space] <=> Cobalt ion [periplasm] | several | - | slr1908 or slr1841 or sll1271 or sll1272 or sll0772 or slr0042 or sll1550 | -
Iron (II) transport via diffusion (extracellular to periplasm) | Fe2+ [extracellular space] <=> Fe2+ [periplasm] | several | - | slr1908 or slr1841 or sll1271 or sll1272 or sll0772 or slr0042 or sll1550 | -
Magnesium (Mg+2) transport via diffusion (extracellular to periplasm) | Magnesium [extracellular space] <=> Magnesium [periplasm] | several | - | slr1908 or slr1841 or sll1271 or sll1272 or sll0772 or slr0042 or sll1550 | -
Calcium (Ca+2) transport via diffusion (extracellular to periplasm) | Calcium [extracellular space] <=> Calcium [periplasm] | several | 3.6.3.8 | slr1908 or slr1841 or sll1271 or sll1272 or sll0772 or slr0042 or sll1550 | -
Copper (Cu+2) transport via diffusion (extracellular to periplasm) | Copper [extracellular space] <=> Copper [periplasm] | several | - | slr1908 or slr1841 or sll1271 or sll1272 or sll0772 or slr0042 or sll1550 | -
Molybdate transport via diffusion (extracellular to periplasm) | Molybdate [extracellular space] + 2 H+ [extracellular space] <=> Molybdate [periplasm] + 2 H+ [periplasm] | several | - | slr1908 or slr1841 or sll1271 or sll1272 or sll0772 or slr0042 or sll1550 | -
Iron (III) transport via diffusion (extracellular to periplasm) | Fe3+ [extracellular space] <=> Fe3+ [periplasm] | several | - | slr1908 or slr1841 or sll1271 or sll1272 or sll0772 or slr0042 or sll1550 | -
Putrescine transport via diffusion (extracellular to periplasm) | Putrescine [extracellular space] + 2 H+ [periplasm] <=> Putrescine [periplasm] + 2 H+ [extracellular space] | several | - | slr1908 or slr1841 or sll1271 or sll1272 or sll0772 or slr0042 or sll1550 | -
Spermidine transport via diffusion (extracellular to periplasm) | Spermidine [extracellular space] + 3 H+ [periplasm] <=> Spermidine [periplasm] + 3 H+ [extracellular space] | several | - | slr1908 or slr1841 or sll1271 or sll1272 or sll0772 or slr0042 or sll1550 | -
Hydrogen transport via diffusion (extracellular to periplasm) | Hydrogen [extracellular space] <=> Hydrogen [periplasm] | several | - | slr1908 or slr1841 or sll1271 or sll1272 or sll0772 or slr0042 or sll1550 | -
L-glutamate transport via diffusion (extracellular to periplasm) | L-Glutamate [extracellular space] + H+ [extracellular space] <=> L-Glutamate [periplasm] + H+ [periplasm] | several | - | slr1908 or slr1841 or sll1271 or sll1272 or sll0772 or slr0042 or sll1550 | -